Sulfur metabolism in an organism that the file does not name
Subsystem of ecModel_batch_curated (Yeast-Species-GEMs, ec_yHMPu5000034710_Kluyveromyces_dobzhanskii_GEM), a genome-scale metabolic model of an organism that the file does not name. It holds 17 reactions and 38 genes.

1. ATP adenylyltransferase (r_0223), EC 2.7.7.5, 2.7.7.53
   ADP + GTP + H+ → P1-(5'-adenosyl),P4-(5'-guanosyl) tetraphosphate + phosphate  (cytoplasm)
   Genes: A0A0A8L3J3_9SACH

2. ATP adenylyltransferase (r_0224), EC 2.7.7.5, 2.7.7.53
   GDP + GTP + H+ → P(1),P(4)-bis(5'-guanosyl) tetraphosphate + phosphate  (cytoplasm)
   Genes: A0A0A8L3J3_9SACH

3. O-acetylhomoserine (thiol)-lyase (r_0812), EC 2.5.1.47, 2.5.1.49
   methanethiol + O-acetyl-L-homoserine → acetate + H+ + L-methionine  (cytoplasm)
   Genes: A0A0A8L4C0_9SACH

4. sulfate adenylyltransferase (ADP) (r_1026), EC 2.7.7.5, 2.7.7.53
   ADP + H+ + sulphate → 5'-adenylyl sulfate + phosphate  (cytoplasm)
   Genes: A0A0A8L3J3_9SACH

5. adenylyl-sulfate kinase (No1) (r_0154No1)
   5'-adenylyl sulfate + ATP + 6.3131e-05 prot_A0A0A8LCU9 → 3'-phospho-5'-adenylyl sulfate + ADP + H+  (cytoplasm)
   Genes: A0A0A8LCU9_9SACH

6. phosphoadenylyl-sulfate reductase (thioredoxin) (r_0883), EC 1.8.4.8
   3'-phospho-5'-adenylyl sulfate + TRX1 → adenosine 3',5'-bismonophosphate + 2 H+ + sulphite + TRX1 disulphide  (cytoplasm)
   Genes: A0A0A8L9B0_9SACH and A0A0A8L2Z3_9SACH

7. sulfite reductase (NADPH2) (r_1027), EC 1.8.1.2
   5 H+ + 3 NADPH + sulphite → 3 H2O + hydrogen sulfide + 3 NADP(+)  (cytoplasm)
   Genes: A0A0A8L4G9_9SACH and A0A0A8KZN5_9SACH

8. cysteine synthase (r_0312), EC 2.5.1.47, 2.5.1.49
   hydrogen sulfide + O-acetyl-L-serine → acetate + H+ + L-cysteine  (cytoplasm)
   Genes: A0A0A8L4C0_9SACH

9. cystathionine gamma-synthase (r_0311), EC 2.5.1.48
   L-cysteine + O-acetyl-L-homoserine → acetate + H+ + L-cystathionine  (cytoplasm)
   Genes: A0A0A8L265_9SACH

10. O-acetylhomoserine (thiol)-lyase (r_0813), EC 2.5.1.47, 2.5.1.49
   hydrogen sulfide + O-acetyl-L-homoserine → acetate + H+ + L-homocysteine  (cytoplasm)
   Genes: A0A0A8L4C0_9SACH

11. sulfate adenylyltransferase (No1) (r_1025No1)
   ATP + H+ + sulphate + 0.00018643 prot_A0A0A8L6D4 → 5'-adenylyl sulfate + diphosphate  (cytoplasm)
   Genes: A0A0A8L6D4_9SACH

12. (R)-lactate:ferricytochrome-c 2-oxidoreductase (r_0001), EC 1.1.2.4, 1.1.99.-
   (R)-lactate [cytoplasm] + 2 ferricytochrome c [mitochondrion] → 2 ferrocytochrome c [mitochondrion] + pyruvate [cytoplasm]
   Genes: (A0A0A8KYW4_9SACH and A0A0A8L938_9SACH) or (A0A0A8L5W4_9SACH and A0A0A8KYW4_9SACH) or (A0A0A8L7U7_9SACH and A0A0A8KYW4_9SACH) or (A0A0A8KZQ8_9SACH and A0A0A8KYW4_9SACH)

13. ferrocytochrome-c:oxygen oxidoreductase (r_0438), EC 1.9.3.1
   ferrocytochrome c [mitochondrion] + 1.266 H+ [mitochondrion] + 0.25 oxygen [mitochondrion] → ferricytochrome c [mitochondrion] + 0.633 H+ [cytoplasm] + 0.5 H2O [mitochondrion]
   Genes: (yHMPu5000034710_Kluyveromyces_dobzhanskii@Seq_820 and A0A0A8LE11_9SACH and A0A0A8LCB0_9SACH and A0A0A8KZZ8_9SACH and A0A0A8L2D0_9SACH and A0A0A8L060_9SACH and A0A0A8LBZ1_9SACH and A0A0A8L248_9SACH and A0A0A8L5W6_9SACH) or (yHMPu5000034710_Kluyveromyces_dobzhanskii@Seq_820 and A0A0A8LE11_9SACH and A0A0A8KZZ8_9SACH and A0A0A8KYW4_9SACH and A0A0A8L1K8_9SACH and A0A0A8LA56_9SACH and A0A0A8LDC0_9SACH and A0A0A8KZ29_9SACH and A0A0A8L1U4_9SACH and A0A0A8LBE3_9SACH) or (yHMPu5000034710_Kluyveromyces_dobzhanskii@Seq_820 and A0A0A8LE11_9SACH and A0A0A8KZZ8_9SACH and A0A0A8KYW4_9SACH and A0A0A8L1K8_9SACH and A0A0A8LA56_9SACH and A0A0A8LDC0_9SACH and A0A0A8L0T6_9SACH and A0A0A8L1U4_9SACH and A0A0A8LBE3_9SACH)

14. (R)-lactate:ferricytochrome-c 2-oxidoreductase (r_0002), EC 1.1.2.4, 1.1.99.-
   (R)-lactate + 2 ferricytochrome c → 2 ferrocytochrome c + pyruvate  (mitochondrion)
   Genes: A0A0A8L938_9SACH and A0A0A8KYW4_9SACH

15. ferrocytochrome-c:hydrogen-peroxide oxidoreductase (No1) (r_0437No1)
   2 ferrocytochrome c [mitochondrion] + hydrogen peroxide [mitochondrion] + 2.7778e-07 prot_A0A0A8KYW4 [cytoplasm] + 2.7778e-07 prot_A0A0A8L2F8 [cytoplasm] → 2 ferricytochrome c [mitochondrion] + 2 H2O [mitochondrion]
   Genes: A0A0A8KYW4_9SACH and A0A0A8L2F8_9SACH

16. (S)-lactate:ferricytochrome-c 2-oxidoreductase (r_0004), EC 1.1.2.3
   (S)-lactate [cytoplasm] + 2 ferricytochrome c [mitochondrion] → 2 ferrocytochrome c [mitochondrion] + pyruvate [cytoplasm]
   Genes: A0A0A8KYW4_9SACH and A0A0A8L3M9_9SACH

17. ubiquinol:ferricytochrome c reductase (No1) (r_0439No1)
   2 ferricytochrome c [mitochondrion] + 1.266 H+ [mitochondrion] + ubiquinol-6 [mitochondrion] + 2.6838e-06 prot_A0A0A8KYW4 [cytoplasm] + 2.6838e-06 prot_A0A0A8KYW0 [cytoplasm] + 2.6838e-06 prot_A0A0A8KZL9 [cytoplasm] + 2.6838e-06 prot_A0A0A8L371 [cytoplasm] + 2.6838e-06 prot_A0A0A8L382 [cytoplasm] + 2.6838e-06 prot_A0A0A8L5M8 [cytoplasm] + 2.6838e-06 prot_A0A0A8L7S2 [cytoplasm] → 2 ferrocytochrome c [mitochondrion] + 2.532 H+ [cytoplasm] + ubiquinone-6 [mitochondrion]
   Genes: A0A0A8L5M8_9SACH and A0A0A8L382_9SACH and A0A0A8L7S2_9SACH and A0A0A8KYW4_9SACH and A0A0A8L371_9SACH and A0A0A8KYW0_9SACH and A0A0A8KZL9_9SACH

Genes: A0A0A8KYW4_9SACH, A0A0A8L938_9SACH, A0A0A8L5W4_9SACH, A0A0A8L7U7_9SACH, A0A0A8KZQ8_9SACH, A0A0A8L3M9_9SACH, A0A0A8L3J3_9SACH, A0A0A8L265_9SACH, A0A0A8L4C0_9SACH, yHMPu5000034710_Kluyveromyces_dobzhanskii@Seq_820, A0A0A8LE11_9SACH, A0A0A8LCB0_9SACH, A0A0A8KZZ8_9SACH, A0A0A8L2D0_9SACH, A0A0A8L060_9SACH, A0A0A8LBZ1_9SACH, A0A0A8L248_9SACH, A0A0A8L5W6_9SACH, A0A0A8L1K8_9SACH, A0A0A8LA56_9SACH, A0A0A8LDC0_9SACH, A0A0A8KZ29_9SACH, A0A0A8L1U4_9SACH, A0A0A8LBE3_9SACH, A0A0A8L0T6_9SACH, A0A0A8L9B0_9SACH, A0A0A8L2Z3_9SACH, A0A0A8L4G9_9SACH, A0A0A8KZN5_9SACH, A0A0A8LCU9_9SACH, A0A0A8L2F8_9SACH, A0A0A8L5M8_9SACH, A0A0A8L382_9SACH, A0A0A8L7S2_9SACH, A0A0A8L371_9SACH, A0A0A8KYW0_9SACH, A0A0A8KZL9_9SACH, A0A0A8L6D4_9SACH